BiGGr 562_48252: Reactions with no subsystem (part 2 of 5)
Organism: Escherichia coli (genome 562.48252)
578 reactions and 251 genes.

116. Glutaredoxin reductase (__Ecoli_panGEMs__GRXR)
   Glutaredoxin (oxidized) + 2 glutathionate(1-) -> Glutaredoxin (reduced) + glutathione disulfide(2-)  (cytosol)
   Genes: JPFDGIID_02891 or JPFDGIID_00111 or JPFDGIID_02240 or JPFDGIID_03092

117. Ribonucleoside-diphosphate reductase (CDP) (glutaredoxin) (__Ecoli_panGEMs__RNDR3b)
   CDP(3-) + Glutaredoxin (reduced) -> dCDP(3-) + Glutaredoxin (oxidized) + H2O  (cytosol)
   Genes: (JPFDGIID_03092 and JPFDGIID_01139 and JPFDGIID_01138) or (JPFDGIID_01139 and JPFDGIID_01138 and JPFDGIID_00111) or (JPFDGIID_01139 and JPFDGIID_01138 and JPFDGIID_02891) or (JPFDGIID_01139 and JPFDGIID_01138 and JPFDGIID_02240)

118. Ribonucleoside-diphosphate reductase (UDP) (glutaredoxin) (__Ecoli_panGEMs__RNDR4b)
   Glutaredoxin (reduced) + UDP(3-) -> dUDP(3-) + Glutaredoxin (oxidized) + H2O  (cytosol)
   Genes: (JPFDGIID_03092 and JPFDGIID_01139 and JPFDGIID_01138) or (JPFDGIID_01139 and JPFDGIID_01138 and JPFDGIID_00111) or (JPFDGIID_01139 and JPFDGIID_01138 and JPFDGIID_02240) or (JPFDGIID_01139 and JPFDGIID_01138 and JPFDGIID_02891)

119. Phosphoadenylyl-sulfate reductase (glutaredoxin) (__Ecoli_panGEMs__PAPSR2)
   Glutaredoxin (reduced) + 3'-phosphonato-5'-adenylyl sulfate(4-) -> Glutaredoxin (oxidized) + 2 hydron + adenosine 3',5'-bismonophosphate(4-) + sulfite  (cytosol)
   Genes: (JPFDGIID_00111 and JPFDGIID_01043) or (JPFDGIID_03092 and JPFDGIID_01043) or (JPFDGIID_02891 and JPFDGIID_01043) or (JPFDGIID_02240 and JPFDGIID_01043)

120. CDP-diacylglycerol synthetase (n-C18:1) (__Ecoli_panGEMs__DASYN181)
   CTP(4-) + hydron + 1,2-dioctadec-11-enoyl-sn-glycerol 3-phosphate -> CDP-1,2-dioctadec-11-enoylglycerol + diphosphate(3-)  (cytosol)
   Genes: JPFDGIID_03742

121. CDP-Diacylglycerol pyrophostatase (n-C18:1) (__Ecoli_panGEMs__CDAPPA181)
   CDP-1,2-dioctadec-11-enoylglycerol + H2O -> cytidine 5'-monophosphate(2-) + 2 hydron + 1,2-dioctadec-11-enoyl-sn-glycerol 3-phosphate  (cytosol)
   Genes: JPFDGIID_04484

122. Phosphatidate phosphatase (n-C18:1) (__Ecoli_panGEMs__PAPA181)
   H2O + 1,2-dioctadec-11-enoyl-sn-glycerol 3-phosphate -> 1,2-di-[(11Z)-octadecenoyl]glycerol + phosphate  (cytosol)
   Genes: JPFDGIID_02682

123. Diacylglycerol kinase (n-C18:1) (__Ecoli_panGEMs__DAGK181)
   1,2-di-[(11Z)-octadecenoyl]glycerol + ATP(4-) -> ADP(3-) + hydron + 1,2-dioctadec-11-enoyl-sn-glycerol 3-phosphate  (cytosol)
   Genes: JPFDGIID_04335

124. Enoyl-[acyl-carrier-protein] reductase (NADH) (n-C14:1) (__Ecoli_panGEMs__EAR141x)
   hydron + NADH(2-) + Trans-3-cis-7-myristoleoyl-[acyl-carrier protein] -> NAD(1-) + Cis-tetradec-7-enoyl-[acyl-carrier protein] (n-C14:1)  (cytosol)
   Genes: JPFDGIID_02671

125. Fatty-acyl-ACP hydrolase (__Ecoli_panGEMs__FA141ACPHi)
   H2O + Cis-tetradec-7-enoyl-[acyl-carrier protein] (n-C14:1) -> Acyl carrier protein + hydron + myristoleate  (cytosol)
   Genes: JPFDGIID_03519

126. Enoyl-[acyl-carrier-protein] reductase (NADPH) (n-C18:1) (__Ecoli_panGEMs__EAR181y)
   hydron + NADPH(4-) + Trans-3-cis-11-vacceoyl-[acyl-carrier protein] -> NADP(3-) + Cis-octadec-11-enoyl-[acyl-carrier protein] (n-C18:1)  (cytosol)
   Genes: JPFDGIID_02671

127. 3-oxoacyl-[acyl-carrier-protein] reductase (n-C14:0) (__Ecoli_panGEMs__3OAR140)
   3-Oxotetradecanoyl-[acyl-carrier protein] + hydron + NADPH(4-) <-> (R)-3-Hydroxytetradecanoyl-[acyl-carrier protein] + NADP(3-)  (cytosol)
   Genes: JPFDGIID_02861

128. UDP-3-O-(3-hydroxymyristoyl)glucosamine acyltransferase (__Ecoli_panGEMs__U23GAAT)
   (R)-3-Hydroxytetradecanoyl-[acyl-carrier protein] + UDP-3-O-[(3R)-3-hydroxytetradecanoyl]-alpha-D-glucosamine(1-) -> Acyl carrier protein + hydron + UDP-2,3-bis(3-hydroxytetradecanoyl)glucosamine  (cytosol)
   Genes: JPFDGIID_03738

129. UDP-sugar hydrolase (__Ecoli_panGEMs__USHD)
   H2O + UDP-2,3-bis(3-hydroxytetradecanoyl)glucosamine -> 2 hydron + lipid X(2-) + uridine 5'-monophosphate(2-)  (cytosol)
   Genes: JPFDGIID_03396

130. CDP-diacylglycerol synthetase (n-C14:0) (__Ecoli_panGEMs__DASYN140)
   CTP(4-) + hydron + 1,2-dimyrsitoylphosphatidate(2-) -> CDP-1,2-ditetradecanoylglycerol + diphosphate(3-)  (cytosol)
   Genes: JPFDGIID_03742

131. Phosphatidylserine syntase (n-C14:0) (__Ecoli_panGEMs__PSSA140)
   CDP-1,2-ditetradecanoylglycerol + L-serine -> cytidine 5'-monophosphate(2-) + hydron + Phosphatidylserine (ditetradecanoyl, n-C14:0)  (cytosol)
   Genes: JPFDGIID_01198

132. Phosphatidylserine decarboxylase (n-C14:0) (__Ecoli_panGEMs__PSD140)
   hydron + Phosphatidylserine (ditetradecanoyl, n-C14:0) -> CO2 + Phosphatidylethanolamine (ditetradecanoyl, n-C14:0)  (cytosol)
   Genes: JPFDGIID_04219

133. CDP-diacylglycerol synthetase (n-C18:0) (__Ecoli_panGEMs__DASYN180)
   CTP(4-) + hydron + 1,2-dioctadecanoyl-sn-glycerol 3-phosphate -> CDP-1,2-dioctadecanoylglycerol + diphosphate(3-)  (cytosol)
   Genes: JPFDGIID_03742

134. Phosphatidylglycerol synthase (n-C18:0) (__Ecoli_panGEMs__PGSA180)
   CDP-1,2-dioctadecanoylglycerol + sn-glycerol 3-phosphate(2-) -> cytidine 5'-monophosphate(2-) + hydron + Phosphatidylglycerophosphate (dioctadecanoyl, n-C18:0)  (cytosol)
   Genes: JPFDGIID_01976

135. Phosphatidylglycerol phosphate phosphatase (n-C18:0) (__Ecoli_panGEMs__PGPP180)
   H2O + Phosphatidylglycerophosphate (dioctadecanoyl, n-C18:0) -> Phosphatidylglycerol (dioctadecanoyl, n-C18:0) + phosphate  (cytosol)
   Genes: JPFDGIID_03503 or JPFDGIID_02682

136. Lysophospholipase L2 (acyltransferase, 2-acyl-glycerophosphoglycerol, n-C18:0) (__Ecoli_panGEMs__LPLIPAL2ATG180)
   2-Acyl-sn-glycero-3-phosphoglycerol (n-C18:0) + Phosphatidylglycerol (dioctadecanoyl, n-C18:0) -> Acyl phosphatidylglycerol (n-C18:0) + sn-glycero-3-phosphoglycerol(1-)  (cytosol)
   Genes: JPFDGIID_04629

137. Lysophospholipase L2 (acyltransferase, 2-acyl-glycerophosphoethanolamine, n-C18:0) (__Ecoli_panGEMs__LPLIPAL2ATE180)
   2-octadecanoyl-sn-glycero-3-phosphoethanolamine + Phosphatidylglycerol (dioctadecanoyl, n-C18:0) -> Acyl phosphatidylglycerol (n-C18:0) + glycerophosphatidylethanolamine  (cytosol)
   Genes: JPFDGIID_04629

138. CDP-diacylglycerol synthetase (n-C14:1) (__Ecoli_panGEMs__DASYN141)
   CTP(4-) + hydron + 1,2-ditetradec-7-enoyl-sn-glycerol 3-phosphate -> CDP-1,2-ditetradec-7-enoylglycerol + diphosphate(3-)  (cytosol)
   Genes: JPFDGIID_03742

139. CDP-Diacylglycerol pyrophostatase (n-C14:1) (__Ecoli_panGEMs__CDAPPA141)
   CDP-1,2-ditetradec-7-enoylglycerol + H2O -> cytidine 5'-monophosphate(2-) + 2 hydron + 1,2-ditetradec-7-enoyl-sn-glycerol 3-phosphate  (cytosol)
   Genes: JPFDGIID_04484

140. Phosphatidate phosphatase (n-C14:1) (__Ecoli_panGEMs__PAPA141)
   H2O + 1,2-ditetradec-7-enoyl-sn-glycerol 3-phosphate -> 1,2-di-(7Z-tetradecenoyl)-sn-glycerol + phosphate  (cytosol)
   Genes: JPFDGIID_02682

141. Diacylglycerol kinase (n-C14:1) (__Ecoli_panGEMs__DAGK141)
   1,2-di-(7Z-tetradecenoyl)-sn-glycerol + ATP(4-) -> ADP(3-) + hydron + 1,2-ditetradec-7-enoyl-sn-glycerol 3-phosphate  (cytosol)
   Genes: JPFDGIID_04335

142. Enoyl-[acyl-carrier-protein] reductase (NADH) (n-C18:0) (__Ecoli_panGEMs__EAR180x)
   hydron + NADH(2-) + Trans-octadec-2-enoyl-[acyl-carrier protein] -> NAD(1-) + Octadecanoyl-ACP (n-C18:0ACP)  (cytosol)
   Genes: JPFDGIID_02671

143. Acyl-(acyl carrier protein):phosphate acyltransferase (C18:0) (__Ecoli_panGEMs__ACPPAT180)
   hydron + Octadecanoyl-ACP (n-C18:0ACP) + phosphate -> Acyl carrier protein + Octadecanoyl-phosphate (n-C18:0)  (cytosol)
   Genes: JPFDGIID_02860 and JPFDGIID_02864

144. Acyl-phosphate:glycerol-3-phosphate acyltransferase (C18:0) (__Ecoli_panGEMs__APG3PAT180)
   sn-glycerol 3-phosphate(2-) + Octadecanoyl-phosphate (n-C18:0) -> 1-stearoyl-sn-glycero-3-phosphate(2-) + hydron + phosphate  (cytosol)
   Genes: JPFDGIID_00666

145. Enoyl-[acyl-carrier-protein] reductase (NADPH) (n-C18:0) (__Ecoli_panGEMs__EAR180y)
   hydron + NADPH(4-) + Trans-octadec-2-enoyl-[acyl-carrier protein] -> NADP(3-) + Octadecanoyl-ACP (n-C18:0ACP)  (cytosol)
   Genes: JPFDGIID_02671

146. 3-oxoacyl-[acyl-carrier-protein] reductase (n-C16:0) (__Ecoli_panGEMs__3OAR160)
   3-Oxohexadecanoyl-[acyl-carrier protein] + hydron + NADPH(4-) <-> R-3-hydroxypalmitoyl-[acyl-carrier protein] + NADP(3-)  (cytosol)
   Genes: JPFDGIID_02861

147. 3-hydroxyacyl-[acyl-carrier-protein] dehydratase (n-C16:0) (__Ecoli_panGEMs__3HAD160)
   R-3-hydroxypalmitoyl-[acyl-carrier protein] -> H2O + Trans-Hexadec-2-enoyl-[acyl-carrier protein]  (cytosol)
   Genes: JPFDGIID_02988 or JPFDGIID_03737

148. Enoyl-[acyl-carrier-protein] reductase (NADPH) (n-C16:0) (__Ecoli_panGEMs__EAR160y)
   hydron + NADPH(4-) + Trans-Hexadec-2-enoyl-[acyl-carrier protein] -> NADP(3-) + Palmitoyl-ACP (n-C16:0ACP)  (cytosol)
   Genes: JPFDGIID_02671

149. 3-oxoacyl-[acyl-carrier-protein] synthase (n-C18:0) (__Ecoli_panGEMs__3OAS180)
   hydron + Malonyl-[acyl-carrier protein] + Palmitoyl-ACP (n-C16:0ACP) -> 3-Oxooctadecanoyl-[acyl-carrier protein] + Acyl carrier protein + CO2  (cytosol)
   Genes: JPFDGIID_02859 or JPFDGIID_01500

150. 3-oxoacyl-[acyl-carrier-protein] reductase (n-C18:0) (__Ecoli_panGEMs__3OAR180)
   3-Oxooctadecanoyl-[acyl-carrier protein] + hydron + NADPH(4-) <-> (R)-3-Hydroxyoctadecanoyl-[acyl-carrier protein] + NADP(3-)  (cytosol)
   Genes: JPFDGIID_02861

151. 3-hydroxyacyl-[acyl-carrier-protein] dehydratase (n-C18:0) (__Ecoli_panGEMs__3HAD180)
   (R)-3-Hydroxyoctadecanoyl-[acyl-carrier protein] -> H2O + Trans-octadec-2-enoyl-[acyl-carrier protein]  (cytosol)
   Genes: JPFDGIID_02988 or JPFDGIID_03737

152. Biomass reaction (__Ecoli_panGEMs__BIOMASS_Ec_iML1515_core_75p37M)
   0.000223 (6R)-10-formyltetrahydrofolate(2-) [cytosol] + 2.6e-05 di-mu-sulfido-diiron(2+) [cytosol] + 0.000223 3-(all-trans-octaprenyl)benzene-1,2-diol [cytosol] + 0.00026 tetra-mu3-sulfido-tetrairon(2+) [cytosol] + 0.513689 L-alanine [cytosol] + 0.000223 (S)-S-adenosyl-L-methionine [cytosol] + 0.295792 L-argininium(1+) [cytosol] + 0.241055 L-asparagine [cytosol] + 0.241055 L-aspartate(1-) [cytosol] + 75.5522 ATP(4-) [cytosol] + 2e-06 biotinate [cytosol] + 0.005205 calcium(2+) [cytosol] + 0.005205 chloride [cytosol] + 0.000576 coenzyme A(4-) [cytosol] + 2.5e-05 cobalt(2+) [cytosol] + 0.133508 CTP(4-) [cytosol] + 0.000709 copper(2+) [cytosol] + 0.09158 L-cysteine zwitterion [cytosol] + 0.026166 dATP(4-) [cytosol] + 0.027017 dCTP(4-) [cytosol] + 0.027017 dGTP(4-) [cytosol] + 0.026166 dTTP(4-) [cytosol] + 0.000223 FAD [cytosol] + 0.006715 iron(2+) [cytosol] + 0.007808 iron(3+) [cytosol] + 0.26316 L-glutamine [cytosol] + 0.26316 L-glutamate(1-) [cytosol] + 0.612638 glycine [cytosol] + 0.215096 GTP(4-) [cytosol] + 70.0288 H2O [cytosol] + 0.094738 L-histidine zwitterion [cytosol] + 0.290529 L-isoleucine zwitterion [cytosol] + 0.195193 potassium(1+) [cytosol] + 0.019456 (KDO)2-lipid IVA(6-) [extracellular space] + 0.450531 L-leucine zwitterion [cytosol] + 0.343161 L-lysinium(1+) [cytosol] + 0.153686 L-methionine [cytosol] + 0.008675 magnesium(2+) [cytosol] + 0.000223 (6R)-5,10-methylenetetrahydrofolate(2-) [cytosol] + 0.000691 manganese(2+) [cytosol] + 7e-06 molybdate [cytosol] + 0.013894 Two disacharide linked murein units, pentapeptide crosslinked tetrapeptide (A2pm->D-ala) (middle of chain) [periplasm] + 0.001831 NAD(1-) [cytosol] + 0.000447 NADP(3-) [cytosol] + 0.013013 ammonium [cytosol] + 0.000323 nickel(2+) [cytosol] + 0.063814 1,2-dihexadecanoyl-sn-glycero-3-phosphoethanolamine zwitterion [periplasm] + 0.075214 Phosphatidylethanolamine (dihexadec-9enoyl, n-C16:1) [periplasm] + 0.185265 L-phenylalanine zwitterion [cytosol] + 0.000223 ferroheme b(2-) [cytosol] + 0.221055 L-proline [cytosol] + 0.000223 pyridoxal 5'-phosphate(2-) [cytosol] + 0.000223 riboflavin [cytosol] + 0.215792 L-serine [cytosol] + 0.000223 siroheme(8-) [cytosol] + 0.004338 sulfate [cytosol] + 9.8e-05 succinyl-CoA(5-) [cytosol] + 0.000223 (6S)-5,6,7,8-tetrahydrofolate(2-) [cytosol] + 0.000223 thiamine(1+) diphosphate(3-) [cytosol] + 0.253687 L-threonine zwitterion [cytosol] + 0.056843 L-tryptophan zwitterion [cytosol] + 0.137896 L-tyrosine [cytosol] + 5.5e-05 ditrans,polycis-undecaprenyl diphosphate(3-) [cytosol] + 0.144104 UTP(4-) [cytosol] + 0.423162 L-valine zwitterion [cytosol] + 0.000341 zinc(2+) [cytosol] -> 75.3772 ADP(3-) [cytosol] + 75.3772 hydron [cytosol] + 75.3732 phosphate [cytosol] + 0.773903 diphosphate(3-) [cytosol]

153. Phosphatidylserine decarboxylase (n-C16:0) (__Ecoli_panGEMs__PSD160)
   hydron + Phosphatidylserine (dihexadecanoyl, n-C16:0) -> CO2 + 1,2-dihexadecanoyl-sn-glycero-3-phosphoethanolamine zwitterion  (cytosol)
   Genes: JPFDGIID_04219

154. Phosphatidylserine decarboxylase (n-C16:1) (__Ecoli_panGEMs__PSD161)
   hydron + Phosphatidylserine (dihexadec-9-enoyl, n-C16:1) -> CO2 + Phosphatidylethanolamine (dihexadec-9enoyl, n-C16:1)  (cytosol)
   Genes: JPFDGIID_04219

155. Cyclopropane fatty acid synthase (Phosphatidylethanolamine, n-C16:0) (__Ecoli_panGEMs__CFAS160E)
   2 (S)-S-adenosyl-L-methionine + Phosphatidylethanolamine (dihexadec-9enoyl, n-C16:1) -> 2 S-adenosyl-L-homocysteine zwitterion + Cyclopropane phosphatidylethanolamine (dihexadec-9,10-cyclo-anoyl, n-C16:0 cyclo) + 2 hydron  (cytosol)
   Genes: JPFDGIID_02232

156. Phosphatidylserine decarboxylase (n-C18:0) (__Ecoli_panGEMs__PSD180)
   hydron + Phosphatidylserine (dioctadecanoyl, n-C18:0) -> CO2 + 1,2-distearoylphosphatidylethanolamine zwitterion  (cytosol)
   Genes: JPFDGIID_04219

157. FAD reductase (__Ecoli_panGEMs__FADRx2)
   FAD + hydron + NADPH(4-) -> FADH2(2-) + NADP(3-)  (cytosol)
   Genes: JPFDGIID_01041 and JPFDGIID_01042

158. Fe-enterobactin reduction (Fe(III)-unloading) (__Ecoli_panGEMs__FEENTERR1)
   FADH2(2-) + 2 Fe-enterobactin -> 2 enterobactin + FAD + 2 iron(2+) + 2 hydron  (cytosol)

159. SUF [2Fe-2S] Synthesis (__Ecoli_panGEMs__S2FE2SS)
   ATP(4-) + FADH2(2-) + 2 iron(2+) + H2O + SufBCD scaffold complex + 2 SufSE with bound sulfur -> ADP(3-) + FAD + 7 hydron + phosphate + SufBCD with bound [2Fe-2S] cluster + 2 SufSE sulfur acceptor complex  (cytosol)
   Genes: JPFDGIID_02213 and JPFDGIID_02210 and JPFDGIID_02212 and JPFDGIID_02211 and JPFDGIID_02214

160. SUF [2Fe-2S] Transfer (__Ecoli_panGEMs__S2FE2ST)
   4 hydron + SufBCD with bound [2Fe-2S] cluster -> di-mu-sulfido-diiron(2+) + SufBCD scaffold complex  (cytosol)
   Genes: JPFDGIID_02211 and JPFDGIID_02212 and JPFDGIID_02209 and JPFDGIID_02210

161. Biotin synthase (__Ecoli_panGEMs__BTS5)
   di-mu-sulfido-diiron(2+) + (S)-S-adenosyl-L-methionine + (4R,5S)-dethiobiotin(1-) -> [2Fe-1S] desulfurated iron-sulfur cluster + biotinate + 5'-deoxyadenosine + hydron + L-methionine  (cytosol)
   Genes: JPFDGIID_03172

162. SUF [2Fe-2S] regeneration (__Ecoli_panGEMs__S2FE2SR)
   [2Fe-1S] desulfurated iron-sulfur cluster + ATP(4-) + H2O + SufBCD scaffold complex + SufSE with bound sulfur -> ADP(3-) + 5 hydron + phosphate + SufBCD with bound [2Fe-2S] cluster + SufSE sulfur acceptor complex  (cytosol)
   Genes: JPFDGIID_02213 and JPFDGIID_02214 and JPFDGIID_02211 and JPFDGIID_02212 and JPFDGIID_02210

163. SUF [2Fe-2S] Synthesis II (__Ecoli_panGEMs__S2FE2SS2)
   ATP(4-) + FADH2(2-) + 2 iron(2+) + H2O + SufBCD with bound [2Fe-2S] cluster + 2 SufSE with bound sulfur -> ADP(3-) + FAD + 7 hydron + phosphate + SufBCD with two bound [2Fe-2S] clusters + 2 SufSE sulfur acceptor complex  (cytosol)
   Genes: JPFDGIID_02213 and JPFDGIID_02210 and JPFDGIID_02212 and JPFDGIID_02211 and JPFDGIID_02214

164. SUF [4Fe-4S] Reduction (__Ecoli_panGEMs__S4FE4SR)
   FADH2(2-) + 2 hydron + SufBCD with two bound [2Fe-2S] clusters -> FAD + SufBCD with bound [4Fe-4S] cluster  (cytosol)
   Genes: JPFDGIID_02211 and JPFDGIID_02212 and JPFDGIID_02210

165. SUF [4Fe-4S] Transfer (__Ecoli_panGEMs__S4FE4ST)
   4 hydron + SufBCD with bound [4Fe-4S] cluster -> tetra-mu3-sulfido-tetrairon(2+) + SufBCD scaffold complex  (cytosol)
   Genes: JPFDGIID_02211 and JPFDGIID_02212 and JPFDGIID_02209 and JPFDGIID_02210

166. Lipoate synthase (__Ecoli_panGEMs__LIPOS)
   tetra-mu3-sulfido-tetrairon(2+) + 2 (S)-S-adenosyl-L-methionine + hydron + NAD(1-) + Octanoate (protein bound) -> di-mu-sulfido-diiron(2+) + 2 5'-deoxyadenosine + 2 iron(2+) + Lipoate (protein bound) + 2 L-methionine + NADH(2-)  (cytosol)
   Genes: JPFDGIID_03312

167. ISC [2Fe-2S] Synthesis (__Ecoli_panGEMs__I2FE2SS)
   FADH2(2-) + 2 iron(2+) + 2 IscS with bound sulfur + IscU scaffold protein -> FAD + 6 hydron + 2 IscS sulfur acceptor protein + IscU with bound [2Fe-2S] cluster  (cytosol)
   Genes: JPFDGIID_01253 and JPFDGIID_01254

168. ISC Cysteine desulfuration (__Ecoli_panGEMs__ICYSDS)
   L-cysteine zwitterion + IscS sulfur acceptor protein -> L-alanine + IscS with bound sulfur  (cytosol)
   Genes: JPFDGIID_01253

169. MoaD sulfuration (nadh, assumed) (__Ecoli_panGEMs__MOADSUx)
   IscS with bound sulfur + MoaD Protein with bound AMP + NADH(2-) -> adenosine 5'-monophosphate(2-) + IscS sulfur acceptor protein + MoaD Protein with thiocarboxylate + NAD(1-)  (cytosol)
   Genes: JPFDGIID_03163 and JPFDGIID_01253

170. Molybdopterin synthase (__Ecoli_panGEMs__MPTS)
   Cyclic pyranopterin monophosphate + copper(2+) + 2 MoaD Protein with thiocarboxylate -> 5 hydron + 2 MoaD Protein with carboxylate + Molybdopterin  (cytosol)
   Genes: JPFDGIID_03162 and JPFDGIID_03163

171. Molybdopterin synthase sulfurylase (__Ecoli_panGEMs__MPTSS)
   ATP(4-) + hydron + MoaD Protein with carboxylate -> MoaD Protein with bound AMP + diphosphate(3-)  (cytosol)
   Genes: JPFDGIID_03117

172. Molybdopterin adenylyltransferase (__Ecoli_panGEMs__MPTAT)
   ATP(4-) + hydron + Molybdopterin -> Adenylated molybdopterin + diphosphate(3-)  (cytosol)
   Genes: JPFDGIID_03912

173. Bis-molybdenum cofactor synthase (__Ecoli_panGEMs__BMOCOS)
   Molybdenum cofactor + Adenylated molybdopterin -> adenosine 5'-monophosphate(2-) + Bis-molybdenum cofactor + copper(2+)  (cytosol)
   Genes: JPFDGIID_03116

174. Bis-molybdopterin guanine dinucleotide synthase (single GDP) (__Ecoli_panGEMs__BMOGDS1)
   Bis-molybdenum cofactor + GTP(4-) + hydron -> Bis-molybdopterin mono-guanine dinucleotide + diphosphate(3-)  (cytosol)
   Genes: JPFDGIID_04596 or (JPFDGIID_04596 and JPFDGIID_04597)

175. Bis-molybdopterin guanine dinucleotide synthase (__Ecoli_panGEMs__BMOGDS2)
   Bis-molybdopterin mono-guanine dinucleotide + GTP(4-) + hydron -> Bis-molybdopterin guanine dinucleotide + diphosphate(3-)  (cytosol)
   Genes: (JPFDGIID_04596 and JPFDGIID_04597) or JPFDGIID_04596

176. Tungsten bispterin cofactor synthase (__Ecoli_panGEMs__BWCOS)
   Adenylated molybdopterin + Tungsten binding cofactor -> adenosine 5'-monophosphate(2-) + Tungsten bispterin cofactor + copper(2+)  (cytosol)
   Genes: JPFDGIID_03116

177. Tungsten bispterin guanine dinucleotide synthase (single GDP) (__Ecoli_panGEMs__BWCOGDS1)
   Tungsten bispterin cofactor + GTP(4-) + hydron -> Tungsten bispterin cofactor mono-guanine dinucleotide + diphosphate(3-)  (cytosol)
   Genes: (JPFDGIID_04596 and JPFDGIID_04597) or JPFDGIID_04596

178. Tungsten bispterin guanine dinucleotide synthase (__Ecoli_panGEMs__BWCOGDS2)
   Tungsten bispterin cofactor mono-guanine dinucleotide + GTP(4-) + hydron -> Tungsten bispterin cofactor guanine dinucleotide + diphosphate(3-)  (cytosol)
   Genes: (JPFDGIID_04596 and JPFDGIID_04597) or JPFDGIID_04596

179. Tungsten pterin cofactor synthase (__Ecoli_panGEMs__WCOS)
   2 hydron + Adenylated molybdopterin + tungstate -> adenosine 5'-monophosphate(2-) + copper(2+) + H2O + Tungsten binding cofactor  (cytosol)
   Genes: JPFDGIID_03116

180. Molybdenum cofactor synthase (__Ecoli_panGEMs__MOCOS)
   2 hydron + molybdate + Adenylated molybdopterin -> adenosine 5'-monophosphate(2-) + copper(2+) + H2O + Molybdenum cofactor  (cytosol)
   Genes: JPFDGIID_03116

181. Molybdopterin guanine dinucleotide synthase (__Ecoli_panGEMs__MOGDS)
   GTP(4-) + hydron + Molybdenum cofactor -> Molybdopterin guanine dinucleotide + diphosphate(3-)  (cytosol)
   Genes: (JPFDGIID_04596 and JPFDGIID_04597) or JPFDGIID_04596

182. Molybdopterin cytidine dinucleotide synthase (__Ecoli_panGEMs__MOCDS)
   CTP(4-) + hydron + Molybdenum cofactor -> Molybdopterin cytosine dinucleotide + diphosphate(3-)  (cytosol)
   Genes: JPFDGIID_00943

183. Enoyl-[acyl-carrier-protein] reductase (NADH) (n-C14:0) (__Ecoli_panGEMs__EAR140x)
   hydron + NADH(2-) + Trans-Tetradec-2-enoyl-[acyl-carrier protein] -> Myristoyl-ACP (n-C14:0ACP) + NAD(1-)  (cytosol)
   Genes: JPFDGIID_02671

184. Endotoxin Synthesis (myristoyl transferase) (__Ecoli_panGEMs__EDTXS4)
   KDO(2)-lipid IV(A) with palmitoleoyl + Myristoyl-ACP (n-C14:0ACP) -> Acyl carrier protein + Cold adapted KDO(2)-lipid (A)  (cytosol)
   Genes: JPFDGIID_02034

185. Glycerol-3-phosphate acyltransferase (C14:0) (__Ecoli_panGEMs__G3PAT140)
   sn-glycerol 3-phosphate(2-) + Myristoyl-ACP (n-C14:0ACP) -> 1-tetradecanoyl-sn-glycerol 3-phosphate + Acyl carrier protein  (cytosol)
   Genes: JPFDGIID_02860 and JPFDGIID_04336

186. 1-tetradecanoyl-sn-glycerol 3-phosphate O-acyltransferase (n-C14:0) (__Ecoli_panGEMs__AGPAT140)
   1-tetradecanoyl-sn-glycerol 3-phosphate + Myristoyl-ACP (n-C14:0ACP) -> Acyl carrier protein + 1,2-dimyrsitoylphosphatidate(2-)  (cytosol)
   Genes: JPFDGIID_00708

187. 3-oxoacyl-[acyl-carrier-protein] synthase (n-C16:0) (__Ecoli_panGEMs__3OAS160)
   hydron + Malonyl-[acyl-carrier protein] + Myristoyl-ACP (n-C14:0ACP) -> 3-Oxohexadecanoyl-[acyl-carrier protein] + Acyl carrier protein + CO2  (cytosol)
   Genes: JPFDGIID_01500 or JPFDGIID_02859

188. Fatty-acyl-ACP hydrolase (__Ecoli_panGEMs__FA140ACPHi)
   H2O + Myristoyl-ACP (n-C14:0ACP) -> Acyl carrier protein + hydron + tetradecanoate  (cytosol)
   Genes: JPFDGIID_03519

189. Enoyl-[acyl-carrier-protein] reductase (NADPH) (n-C16:1) (__Ecoli_panGEMs__EAR161y)
   hydron + NADPH(4-) + Trans-3-cis-9-palmitoleoyl-[acyl-carrier protein] -> Cis-hexadec-9-enoyl-[acyl-carrier protein] (n-C16:1) + NADP(3-)  (cytosol)
   Genes: JPFDGIID_02671

190. Glycerol-3-phosphate acyltransferase (C16:1) (__Ecoli_panGEMs__G3PAT161)
   sn-glycerol 3-phosphate(2-) + Cis-hexadec-9-enoyl-[acyl-carrier protein] (n-C16:1) -> 1-hexadec-9-enoyl-sn-glycerol 3-phosphate + Acyl carrier protein  (cytosol)
   Genes: JPFDGIID_02860 and JPFDGIID_04336

191. 1-hexadec-7-enoyl-sn-glycerol 3-phosphate O-acyltransferase (n-C16:1) (__Ecoli_panGEMs__AGPAT161)
   1-hexadec-9-enoyl-sn-glycerol 3-phosphate + Cis-hexadec-9-enoyl-[acyl-carrier protein] (n-C16:1) -> Acyl carrier protein + 1,2-dihexadec-9-enoyl-sn-glycerol 3-phosphate  (cytosol)
   Genes: JPFDGIID_00708

192. Fatty-acyl-ACP hydrolase (__Ecoli_panGEMs__FA161ACPHi)
   H2O + Cis-hexadec-9-enoyl-[acyl-carrier protein] (n-C16:1) -> Acyl carrier protein + hydron + palmitoleate  (cytosol)
   Genes: JPFDGIID_03519

193. 3-oxoacyl-[acyl-carrier-protein] synthase (n-C14:0) (__Ecoli_panGEMs__3OAS140)
   Dodecanoyl-ACP (n-C12:0ACP) + hydron + Malonyl-[acyl-carrier protein] -> 3-Oxotetradecanoyl-[acyl-carrier protein] + Acyl carrier protein + CO2  (cytosol)
   Genes: JPFDGIID_01500 or JPFDGIID_02859

194. Enoyl-[acyl-carrier-protein] reductase (NADPH) (n-C10:0) (__Ecoli_panGEMs__EAR100y)
   hydron + NADPH(4-) + Trans-Dec-2-enoyl-[acyl-carrier protein] -> Decanoyl-ACP (n-C10:0ACP) + NADP(3-)  (cytosol)
   Genes: JPFDGIID_02671

195. Fatty-acyl-ACP hydrolase (__Ecoli_panGEMs__FA100ACPHi)
   Decanoyl-ACP (n-C10:0ACP) + H2O -> Acyl carrier protein + decanoate + hydron  (cytosol)
   Genes: JPFDGIID_03519

196. Enoyl-[acyl-carrier-protein] reductase (NADH) (n-C12:1) (__Ecoli_panGEMs__EAR121x)
   hydron + NADH(2-) + Trans-3-cis-5-dodecenoyl-[acyl-carrier protein] -> Cis-dodec-5-enoyl-[acyl-carrier protein] (n-C12:1) + NAD(1-)  (cytosol)
   Genes: JPFDGIID_02671

197. Sirohydrochlorin dehydrogenase (NAD) (__Ecoli_panGEMs__SHCHD2)
   precorrin-2(7-) + NAD(1-) -> hydron + NADH(2-) + Sirohydrochlorin  (cytosol)
   Genes: JPFDGIID_00381

198. Phosphatidylserine decarboxylase (n-C14:1) (__Ecoli_panGEMs__PSD141)
   hydron + Phosphatidylserine (ditetradec-7-enoyl, n-C14:1) -> CO2 + Phosphatidylethanolamine (ditetradec-7-enoyl, n-C14:1)  (cytosol)
   Genes: JPFDGIID_04219

199. Enoyl-[acyl-carrier-protein] reductase (NADH) (n-C10:0) (__Ecoli_panGEMs__EAR100x)
   hydron + NADH(2-) + Trans-Dec-2-enoyl-[acyl-carrier protein] -> Decanoyl-ACP (n-C10:0ACP) + NAD(1-)  (cytosol)
   Genes: JPFDGIID_02671

200. 4-amino-2-methyl-5-phosphomethylpyrimidine synthetase (__Ecoli_panGEMs__AMPMS2)
   5-amino-1-(5-phospho-D-ribosyl)imidazole + H2O + NAD(1-) -> 4-amino-2-methyl-5-phosphonatooxymethylpyrimidine(2-) + 2 formate + 3 hydron + NADH(2-)  (cytosol)
   Genes: JPFDGIID_04388

201. Enoyl-[acyl-carrier-protein] reductase (NADH) (n-C12:0) (__Ecoli_panGEMs__EAR120x)
   hydron + NADH(2-) + Trans-Dodec-2-enoyl-[acyl-carrier protein] -> Dodecanoyl-ACP (n-C12:0ACP) + NAD(1-)  (cytosol)
   Genes: JPFDGIID_02671

202. Glycerol-3-phosphate acyltransferase (C12:0) (__Ecoli_panGEMs__G3PAT120)
   Dodecanoyl-ACP (n-C12:0ACP) + sn-glycerol 3-phosphate(2-) -> 1-lauroyl-sn-glycerol 3-phosphate(2-) + Acyl carrier protein  (cytosol)
   Genes: JPFDGIID_02860 and JPFDGIID_04336

203. Fatty-acyl-ACP hydrolase (__Ecoli_panGEMs__FA120ACPHi)
   Dodecanoyl-ACP (n-C12:0ACP) + H2O -> Acyl carrier protein + dodecanoate + hydron  (cytosol)
   Genes: JPFDGIID_03519

204. 2-acyl-glycerophospho-ethanolamine acyltransferase (n-C12:0) (__Ecoli_panGEMs__2AGPEAT120)
   2-Acyl-sn-glycero-3-phosphoethanolamine (n-C12:0) + ATP(4-) + dodecanoate -> adenosine 5'-monophosphate(2-) + Phosphatidylethanolamine (didodecanoyl, n-C12:0) + diphosphate(3-)  (cytosol)
   Genes: JPFDGIID_00966

205. 2-acyl-glycerophospho-glycerol acyltransferase (n-C12:0) (__Ecoli_panGEMs__2AGPGAT120)
   2-Acyl-sn-glycero-3-phosphoglycerol (n-C12:0) + ATP(4-) + dodecanoate -> adenosine 5'-monophosphate(2-) + Phosphatidylglycerol (didodecanoyl, n-C12:0) + diphosphate(3-)  (cytosol)
   Genes: JPFDGIID_00966

206. Enoyl-[acyl-carrier-protein] reductase (NADH) (n-C16:0) (__Ecoli_panGEMs__EAR160x)
   hydron + NADH(2-) + Trans-Hexadec-2-enoyl-[acyl-carrier protein] -> NAD(1-) + Palmitoyl-ACP (n-C16:0ACP)  (cytosol)
   Genes: JPFDGIID_02671

207. Fatty-acyl-ACP hydrolase (__Ecoli_panGEMs__FA160ACPHi)
   H2O + Palmitoyl-ACP (n-C16:0ACP) -> Acyl carrier protein + hydron + hexadecanoate  (cytosol)
   Genes: JPFDGIID_03519

208. Enoyl-[acyl-carrier-protein] reductase (NADPH) (n-C14:0) (__Ecoli_panGEMs__EAR140y)
   hydron + NADPH(4-) + Trans-Tetradec-2-enoyl-[acyl-carrier protein] -> Myristoyl-ACP (n-C14:0ACP) + NADP(3-)  (cytosol)
   Genes: JPFDGIID_02671

209. Acyl-(acyl carrier protein):phosphate acyltransferase (C14:0) (__Ecoli_panGEMs__ACPPAT140)
   hydron + Myristoyl-ACP (n-C14:0ACP) + phosphate -> Acyl carrier protein + Tetradecanoyl-phosphate (n-C14:0)  (cytosol)
   Genes: JPFDGIID_02860 and JPFDGIID_02864

210. Acyl-phosphate:glycerol-3-phosphate acyltransferase (C14:0) (__Ecoli_panGEMs__APG3PAT140)
   sn-glycerol 3-phosphate(2-) + Tetradecanoyl-phosphate (n-C14:0) -> 1-tetradecanoyl-sn-glycerol 3-phosphate + hydron + phosphate  (cytosol)
   Genes: JPFDGIID_00666

211. Phosphatidylserine decarboxylase (n-C12:0) (__Ecoli_panGEMs__PSD120)
   hydron + Phosphatidylserine (didodecanoyl, n-C12:0) -> CO2 + Phosphatidylethanolamine (didodecanoyl, n-C12:0)  (cytosol)
   Genes: JPFDGIID_04219

212. Enoyl-[acyl-carrier-protein] reductase (NADH) (n-C4:0) (__Ecoli_panGEMs__EAR40x)
   But-2-enoyl-[acyl-carrier protein] + hydron + NADH(2-) -> Butyryl-ACP (n-C4:0ACP) + NAD(1-)  (cytosol)
   Genes: JPFDGIID_02671

213. Gamma-hydroxybutyrate dehydrogenase (NADH) (__Ecoli_panGEMs__GHBDHx)
   hydron + NADH(2-) + 4-oxobutanoate <-> Gamma-hydroxybutyrate + NAD(1-)  (cytosol)
   Genes: JPFDGIID_04569

214. glyceraldehyde-3-phosphate dehydrogenase (GAPD:2)
   glyceraldehyde 3-phosphate(2-) + NAD(1-) + phosphate <-> 3-phosphonato-D-glyceroyl phosphate(4-) + hydron + NADH(2-)  (cytosol)
   Genes: JPFDGIID_02521

215. Phosphatidylserine decarboxylase (n-C18:1) (__Ecoli_panGEMs__PSD181)
   hydron + Phosphatidylserine (dioctadec-11-enoyl, n-C18:1) -> CO2 + Phosphatidylethanolamine (dioctadec-11-enoyl, n-C18:1)  (cytosol)
   Genes: JPFDGIID_04219

216. Cyclopropane fatty acid synthase (Phosphatidylethanolamine, n-C18:0) (__Ecoli_panGEMs__CFAS180E)
   2 (S)-S-adenosyl-L-methionine + Phosphatidylethanolamine (dioctadec-11-enoyl, n-C18:1) -> 2 S-adenosyl-L-homocysteine zwitterion + Cyclopropane phosphatidylethanolamine (dioctadec-11,12-cyclo-anoyl, n-C18:0 cyclo) + 2 hydron  (cytosol)
   Genes: JPFDGIID_02232

217. Enoyl-[acyl-carrier-protein] reductase (NADH) (n-C6:0) (__Ecoli_panGEMs__EAR60x)
   hydron + NADH(2-) + Trans-Hex-2-enoyl-[acyl-carrier protein] -> Hexanoyl-ACP (n-C6:0ACP) + NAD(1-)  (cytosol)
   Genes: JPFDGIID_02671

218. Enoyl-[acyl-carrier-protein] reductase (NADH) (n-C8:0) (__Ecoli_panGEMs__EAR80x)
   hydron + NADH(2-) + Trans-Oct-2-enoyl-[acyl-carrier protein] -> NAD(1-) + Octanoyl-ACP (n-C8:0ACP)  (cytosol)
   Genes: JPFDGIID_02671

219. Lipoyl(octanoyl) transferase (__Ecoli_panGEMs__LIPOCT)
   hydron + Octanoyl-ACP (n-C8:0ACP) -> Acyl carrier protein + Octanoate (protein bound)  (cytosol)
   Genes: JPFDGIID_03310

220. NADH peroxidase (NADHPO), EC 1.11.1.1
   hydrogen peroxide + hydron + NADH(2-) -> 2 H2O + NAD(1-)  (cytosol)
   Genes: JPFDGIID_03332 and JPFDGIID_03333

221. Pyruvate synthase (__Ecoli_panGEMs__POR5)
   coenzyme A(4-) + 2 Flavodoxin semi oxidized + pyruvate <-> acetyl-CoA(4-) + CO2 + 2 Flavodoxin reduced + hydron  (cytosol)
   Genes: (JPFDGIID_02556 and JPFDGIID_03268) or (JPFDGIID_02556 and JPFDGIID_00925)

222. 2C-methyl-D-erythritol 2,4 cyclodiphosphate dehydratase (__Ecoli_panGEMs__MECDPDH5)
   2-C-methyl-D-erythritol 2,4-cyclic diphosphate(2-) + 2 Flavodoxin reduced + hydron -> 2 Flavodoxin semi oxidized + (2E)-4-hydroxy-3-methylbut-2-enyl diphosphate(3-) + H2O  (cytosol)
   Genes: (JPFDGIID_01268 and JPFDGIID_00925) or (JPFDGIID_01268 and JPFDGIID_03268)

223. Flavodoxin reductase (NADPH) (__Ecoli_panGEMs__FLDR2)
   2 Flavodoxin semi oxidized + NADPH(4-) -> 2 Flavodoxin reduced + hydron + NADP(3-)  (cytosol)
   Genes: (JPFDGIID_04478 and JPFDGIID_00925) or (JPFDGIID_04478 and JPFDGIID_03268)

224. Ribonucleoside-triphosphate reductase (ATP) (flavodoxin) (__Ecoli_panGEMs__RNTR1c2)
   ATP(4-) + 2 Flavodoxin reduced + 2 hydron -> dATP(4-) + 2 Flavodoxin semi oxidized + H2O  (cytosol)
   Genes: (JPFDGIID_04478 and JPFDGIID_03268 and JPFDGIID_04139 and JPFDGIID_04140) or (JPFDGIID_04478 and JPFDGIID_00925 and JPFDGIID_04139 and JPFDGIID_04140) or (JPFDGIID_03268 and JPFDGIID_04139) or (JPFDGIID_00925 and JPFDGIID_04139)

225. Ribonucleoside-triphosphate reductase (GTP) (flavodoxin) (__Ecoli_panGEMs__RNTR2c2)
   2 Flavodoxin reduced + GTP(4-) + 2 hydron -> dGTP(4-) + 2 Flavodoxin semi oxidized + H2O  (cytosol)
   Genes: (JPFDGIID_04478 and JPFDGIID_00925 and JPFDGIID_04139 and JPFDGIID_04140) or (JPFDGIID_00925 and JPFDGIID_04139) or (JPFDGIID_04478 and JPFDGIID_03268 and JPFDGIID_04139 and JPFDGIID_04140) or (JPFDGIID_03268 and JPFDGIID_04139)